Organism: Mus musculus
Category: Metabolite Pathway / Metabolic

## Summary
A triglyceride (TG, triacylglycerol, TAG, or triacylglyceride) is an ester derived from glycerol and three fatty acids. Triglycerides are the main constituents of body fat in humans and other animals, as well as vegetable fat. They are also present in the blood to enable the bidirectional transference of adipose fat and blood glucose from the liver, and are a major component of human skin oils. (Wikipedia) De novo biosynthesis of triglycerides is also known as the phosphatidic acid pathway, and it is mainly associated with the liver and adipose tissue. All membrane-localized enzymes are coloured dark green in the image. First, dihydroxyacetone phosphate (or glycerone phosphate) from glycolysis is used by the cytosolic enzyme glycerol-3-phosphate dehydrogenase [NAD(+)] to synthesize sn-glycerol 3-phosphate. Second, the mitochondrial outer membrane enzyme glycerol-3-phosphate acyltransferase esterifies an acyl-group to the sn-1 position of sn-glycerol 3-phosphate to form 1-acyl-sn-glycerol 3-phosphate (lysophosphatidic acid or LPA). The next three steps are localized to the endoplasmic reticulum membrane. The enzyme 1-acyl-sn-glycerol-3-phosphate acyltransferase converts LPA into phosphatidic acid (1,2-diacyl-sn-glycerol 3-phosphate) by esterifying an acyl-group to the sn-2 position of the glycerol backbone. Next, magnesium-dependent phosphatidate phosphatase catalyzes the conversion of phosphatidic acid into diacylglycerol. Last, the enzyme diacylglycerol O-acyltransferase synthesizes triacylglycerol from diacylglycerol and a fatty acyl-CoA.

## Reactions among these elements
1. Dihydroxyacetone phosphate + NADH => Glycerol 3-phosphate + NAD; enzyme: Glycerol-3-phosphate dehydrogenase [NAD(+)], cytoplasmic (Gpd1)
2. Eicosanoyl-CoA + Glycerol 3-phosphate => Coenzyme A + LysoPA(20:0/0:0); enzyme: Glycerol-3-phosphate acyltransferase (Gpam)
3. LysoPA(20:0/0:0) + Isohexadecanoyl-CoA => Coenzyme A + PA(20:0/i-16:0); enzyme: 1-Acyl-sn-glycerol-3-phosphate acyltransferase (Agpat2)
4. PA(20:0/i-16:0) + Water => DG(20:0/i-16:0/0:0) + Phosphate; enzyme: Phosphatidate phosphatase (Lpin1)
5. DG(20:0/i-16:0/0:0) + Lauroyl-CoA => TG(20:0/i-16:0/12:0) + Coenzyme A; enzyme: Diacylglycerol O-acyltransferase

## Proteins
Glycerol-3-phosphate dehydrogenase [NAD(+)], cytoplasmic (Gpd1, P13707); Glycerol-3-phosphate dehydrogenase [NAD(+)], cytoplasmic (Gpd1, Q5DTS5); Glycerol-3-phosphate acyltransferase; 1-acyl-sn-glycerol-3-phosphate acyltransferase

## Genes in the diagram
Gpam, Agpat1, Lpin1, Dgat1

## Metabolites
Coenzyme A; DG(20:0/i-16:0/0:0); Dihydroxyacetone phosphate; Eicosanoyl-CoA; Glycerol 3-phosphate; Hydrogen Ion; Isohexadecanoyl-CoA; Lauroyl-CoA; LysoPA(20:0/0:0); NAD; NADH; PA(20:0/i-16:0); Phosphate; TG(20:0/i-16:0/12:0); Water

## References
PMID 3027100, PMID 3755721, PMID 3015943, PMID 1721057, PMID 16682971, PMID 16141072, PMID 9299423, PMID 14656967, PMID 15367102, PMID 11792863, PMID 11138012, PMID 9789033

Pathway: De Novo Triacylglycerol Biosynthesis TG(20:0/i-16:0/12:0) (SMP0140733)